A KEGG organism pathway
Organism: Acetobacter oryzifermentans (Prokaryotes > Bacteria > Alphaproteobacteria > Acetobacter)
Genes are placed on KEGG's reference pathway by orthology. The organism may not use every step.
Only part of this genome's gene assignments is listed here.

## Reaction sequence 1
(1) ADP => dADP. dADP + Thioredoxin disulfide + H2O <=> Thioredoxin + ADP (R02017, EC 1.17.4.1). Catalysed by ribonucleoside-diphosphate reductase alpha chain: WG31_01180, WG31_05825; ribonucleoside-diphosphate reductase beta chain: WG31_05830.
(2) dADP <=> dATP. ATP + dADP <=> ADP + dATP (R01137, EC 2.7.4.6). Catalysed by nucleoside-diphosphate kinase: WG31_10220.
(3) New starting compound: GDP => dGDP. dGDP + Thioredoxin disulfide + H2O <=> GDP + Thioredoxin (R02019, EC 1.17.4.1). Catalysed by ribonucleoside-diphosphate reductase alpha chain: WG31_01180, WG31_05825; ribonucleoside-diphosphate reductase beta chain: WG31_05830.
(4) dGDP <=> dGTP. ATP + dGDP <=> ADP + dGTP (R01857, EC 2.7.4.6). Catalysed by nucleoside-diphosphate kinase: WG31_10220.
(5) New starting compound: CDP => dCDP. dCDP + Thioredoxin disulfide + H2O <=> Thioredoxin + CDP (R02024, EC 1.17.4.1). Catalysed by ribonucleoside-diphosphate reductase alpha chain: WG31_01180, WG31_05825; ribonucleoside-diphosphate reductase beta chain: WG31_05830.
(6) dCDP <=> dCTP. ATP + dCDP <=> ADP + dCTP (R02326, EC 2.7.4.6). Catalysed by nucleoside-diphosphate kinase: WG31_10220.
(7) New starting compound: UDP <=> dUDP. dUDP + Thioredoxin disulfide + H2O <=> Thioredoxin + UDP (R02018, EC 1.17.4.1). Catalysed by ribonucleoside-diphosphate reductase alpha chain: WG31_01180, WG31_05825; ribonucleoside-diphosphate reductase beta chain: WG31_05830.
(8) dUDP <=> dUTP. ATP + dUDP <=> ADP + dUTP (R02331, EC 2.7.4.6). Catalysed by nucleoside-diphosphate kinase: WG31_10220.

## Reaction sequence 2
(1) UDP <=> dUDP. Reaction R02018 (WG31_01180, WG31_05825, WG31_05830), as in step 7 of reaction sequence 1.
(2) dUDP <=> dUTP. Reaction R02331 (WG31_10220), as in step 8 of reaction sequence 1.
(3) dUTP => dUMP. dUTP + H2O <=> dUMP + Diphosphate (R02100, EC 3.6.1.23). Catalysed by dUTP diphosphatase: WG31_06700.
(4) dUMP => dTMP. 5,10-Methylenetetrahydrofolate + dUMP + NADPH + H+ <=> Tetrahydrofolate + dTMP + NADP+ (R06613, EC 2.1.1.148). Catalysed by thymidylate synthase (FAD): WG31_12340.
(5) dTMP => dTDP. ATP + dTMP <=> ADP + dTDP (R02094, EC 2.7.4.9). Catalysed by dTMP kinase: WG31_06250.
(6) dTDP <=> dTTP. ATP + dTDP <=> ADP + dTTP (R02093, EC 2.7.4.6). Catalysed by nucleoside-diphosphate kinase: WG31_10220.

## Reaction sequence 3
(1) IMP => Xanthosine 5'-phosphate. IMP + NAD+ + H2O <=> Xanthosine 5'-phosphate + NADH + H+ (R01130, EC 1.1.1.205). Catalysed by IMP dehydrogenase: WG31_07920.
(2) Xanthosine 5'-phosphate => GMP. ATP + Xanthosine 5'-phosphate + Ammonia <=> AMP + Diphosphate + GMP (R01230, EC 6.3.5.2). Catalysed by GMP synthase (glutamine-hydrolysing): guaA (WG31_11490). Alternatively: ATP + Xanthosine 5'-phosphate + L-Glutamine + H2O <=> AMP + Diphosphate + GMP + L-Glutamate (R01231, EC 6.3.5.2). Catalysed by GMP synthase (glutamine-hydrolysing): guaA.
(3) GMP <=> GDP. ATP + GMP <=> ADP + GDP (R00332, EC 2.7.4.8). Catalysed by guanylate kinase: WG31_03955.
(4) GDP <=> GTP. ATP + GDP <=> ADP + GTP (R00330, EC 2.7.4.6). Catalysed by nucleoside-diphosphate kinase: WG31_10220.

## Reaction sequence 4
(1) UMP <=> UDP. ATP + UMP <=> ADP + UDP (R00158, EC 2.7.4.22). Catalysed by uridylate kinase: pyrH (WG31_03760).
(2) UDP <=> UTP. ATP + UDP <=> ADP + UTP (R00156, EC 2.7.4.6). Catalysed by nucleoside-diphosphate kinase: WG31_10220.
(3) UTP => CTP. ATP + UTP + Ammonia <=> ADP + Orthophosphate + CTP (R00571, EC 6.3.4.2). Catalysed by CTP synthase: WG31_06650. Alternatively: ATP + UTP + L-Glutamine + H2O <=> ADP + Orthophosphate + CTP + L-Glutamate (R00573, EC 6.3.4.2). Catalysed by CTP synthase: WG31_06650.
(4) CTP <=> CDP. ATP + CDP <=> ADP + CTP (R00570, EC 2.7.4.6). Catalysed by nucleoside-diphosphate kinase: WG31_10220.

## Reaction sequence 5
(1) IMP => N6-(1,2-Dicarboxyethyl)-AMP. GTP + IMP + L-Aspartate <=> GDP + Orthophosphate + N6-(1,2-Dicarboxyethyl)-AMP (R01135, EC 6.3.4.4). Catalysed by adenylosuccinate synthase: WG31_01555.
(2) N6-(1,2-Dicarboxyethyl)-AMP => AMP. N6-(1,2-Dicarboxyethyl)-AMP <=> Fumarate + AMP (R01083, EC 4.3.2.2). Catalysed by adenylosuccinate lyase: WG31_06550.
(3) AMP <=> ADP. ATP + AMP <=> 2 ADP (R00127, EC 2.7.4.3). Catalysed by adenylate kinase: WG31_05285.
(4) ADP <=> ATP. ATP + NDP <=> ADP + Nucleoside triphosphate (R00331, EC 2.7.4.6). Catalysed by nucleoside-diphosphate kinase: WG31_10220.

## Reaction sequence 6 (genes listed for only part of it)
(1) GMP => Guanosine. Reaction R01227.
(2) Guanosine <=> Guanine. Guanosine + Orthophosphate <=> Guanine + alpha-D-Ribose 1-phosphate (R02147, EC 2.4.2.1). Catalysed by purine-nucleoside/S-methyl-5'-thioadenosine phosphorylase / adenosine deaminase: WG31_11540.
(3) Guanine => Xanthine. Guanine + H2O <=> Xanthine + Ammonia (R01676, EC 3.5.4.3). Catalysed by guanine deaminase: WG31_07000.
(4) Xanthine => Urate. Xanthine + NAD+ + H2O <=> Urate + NADH + H+ (R02103, EC 1.17.1.4). Catalysed by xanthine dehydrogenase small subunit: WG31_06965; xanthine dehydrogenase large subunit: WG31_06960.

## Further reactions
  Adenosine => Inosine. Adenosine + H2O <=> Inosine + Ammonia (R01560, EC 3.5.4.4). Catalysed by purine-nucleoside/S-methyl-5'-thioadenosine phosphorylase / adenosine deaminase: WG31_11540.
  Inosine <=> Hypoxanthine. Inosine + Orthophosphate <=> Hypoxanthine + alpha-D-Ribose 1-phosphate (R01863, EC 2.4.2.1). Catalysed by purine-nucleoside/S-methyl-5'-thioadenosine phosphorylase / adenosine deaminase: WG31_11540.
  Hypoxanthine => Xanthine. Hypoxanthine + NAD+ + H2O <=> Xanthine + NADH + H+ (R01768, EC 1.17.1.4). Catalysed by xanthine dehydrogenase small subunit: WG31_06965; xanthine dehydrogenase large subunit: WG31_06960.
  Adenine <=> AMP. AMP + Diphosphate <=> Adenine + 5-Phospho-alpha-D-ribose 1-diphosphate (R00190, EC 2.4.2.7). Catalysed by adenine phosphoribosyltransferase: WG31_00405.
  dGTP => Deoxyguanosine. dGTP + H2O <=> Deoxyguanosine + Triphosphate (R01856, EC 3.1.5.1). Catalysed by dGTPase: WG31_10710.
  Guanine => GMP. GMP + Diphosphate <=> Guanine + 5-Phospho-alpha-D-ribose 1-diphosphate (R01229, EC 2.4.2.22). Catalysed by xanthine phosphoribosyltransferase: WG31_09100.
  dGMP <=> dGDP. ATP + dGMP <=> ADP + dGDP (R02090, EC 2.7.4.8). Catalysed by guanylate kinase: WG31_03955.
  Uracil => UMP. UMP + Diphosphate <=> Uracil + 5-Phospho-alpha-D-ribose 1-diphosphate (R00966, EC 2.4.2.9). Catalysed by uracil phosphoribosyltransferase: WG31_09110.
  CMP <=> CDP. ATP + CMP <=> ADP + CDP (R00512, EC 2.7.4.25). Catalysed by CMP/dCMP kinase: WG31_00290.
  dUMP => dUDP. ATP + dUMP <=> ADP + dUDP (R02098, EC 2.7.4.9). Catalysed by dTMP kinase: WG31_06250.
  dCMP <=> dCDP. ATP + dCMP <=> ADP + dCDP (R01665, EC 2.7.4.25). Catalysed by CMP/dCMP kinase: WG31_00290.
  dCTP => dUTP. dCTP + H2O <=> dUTP + Ammonia (R02325, EC 3.5.4.13). Catalysed by dCTP deaminase: dcd (WG31_02420).
  dTTP => dTMP. dTTP + H2O <=> dTMP + Diphosphate (R11323, EC 3.6.1.9). Catalysed by nucleoside triphosphate diphosphatase: WG31_01635.
  Adenosine <=> Adenine. Adenosine + Orthophosphate <=> Adenine + alpha-D-Ribose 1-phosphate (R01561, EC 2.4.2.1). Catalysed by purine-nucleoside/S-methyl-5'-thioadenosine phosphorylase / adenosine deaminase: WG31_11540.
  Xanthine => Xanthosine 5'-phosphate. Xanthosine 5'-phosphate + Diphosphate <=> Xanthine + 5-Phospho-alpha-D-ribose 1-diphosphate (R02142, EC 2.4.2.22). Catalysed by xanthine phosphoribosyltransferase: WG31_09100.
  ATP => AMP. ATP + H2O <=> AMP + Diphosphate (R00087, EC 3.6.1.9). Catalysed by nucleoside triphosphate diphosphatase: WG31_01635.
  GTP => GMP. GTP + H2O <=> GMP + Diphosphate (R00426, EC 3.6.1.9). Catalysed by nucleoside triphosphate diphosphatase: WG31_01635.
  UTP => UMP. UTP + H2O <=> UMP + Diphosphate (R00662, EC 3.6.1.9). Catalysed by nucleoside triphosphate diphosphatase: WG31_01635.
  CTP => CMP. CTP + H2O <=> CMP + Diphosphate (R00515, EC 3.6.1.9). Catalysed by nucleoside triphosphate diphosphatase: WG31_01635.
  XTP => Xanthosine 5'-phosphate. XTP + H2O <=> Xanthosine 5'-phosphate + Diphosphate (R02720, EC 3.6.1.66). Catalysed by XTP/dITP diphosphohydrolase: WG31_00305.
  dIDP <=> dITP. ATP + dIDP <=> ADP + dITP (R03530, EC 2.7.4.6). Catalysed by nucleoside-diphosphate kinase: WG31_10220.
  dITP => 2'-Deoxyinosine 5'-phosphate. dITP + H2O <=> 2'-Deoxyinosine 5'-phosphate + Diphosphate (R03531, EC 3.6.1.66). Catalysed by XTP/dITP diphosphohydrolase: WG31_00305.
  IDP <=> ITP. ATP + IDP <=> ADP + ITP (R00722, EC 2.7.4.6). Catalysed by nucleoside-diphosphate kinase: WG31_10220.
  dAMP <=> dADP. ATP + dAMP <=> ADP + dADP (R01547, EC 2.7.4.3). Catalysed by adenylate kinase: WG31_05285.

This pathway is Nucleotide metabolism - Acetobacter oryzifermentans.
KEGG pathway asv01232
Class: Pathway map

## Modules complete in this genome
  Adenine ribonucleotide biosynthesis, IMP => ADP,ATP (M00049)
  Guanine ribonucleotide biosynthesis, IMP => GDP,GTP (M00050)
  Pyrimidine ribonucleotide biosynthesis, UMP => UDP/UTP,CDP/CTP (M00052)
  Deoxyribonucleotide biosynthesis, ADP/GDP/CDP/UDP => dATP/dGTP/dCTP/dUTP (M00053)
  Pyrimidine deoxyribonucleotide biosynthesis, UDP => dTTP (M00938)
